AGORA2 Escherichia coli KTE50: Glyoxylate and dicarboxylate metabolism
Organism: Escherichia coli KTE50
22 reactions and 45 genes.

- 2-Hydroxy-3-oxoadipate + CO2 ⇌ 2-Oxoglutarate + glyoxylate + H+ in the cytosol. 2-Hydroxy-3-oxoadipate glyoxylate-lyase (carboxylating), encoded by WP_001587259.1 or A1S9_RS03380.
- 2 glyoxylate + H+ → 2-Hydroxy-3-oxopropanoate + CO2 in the cytosol. glyoxalate carboligase (EC 4.1.1.47), encoded by WP_001309310.1 or A1S9_RS12625. MetaNetX MNXR2736.
- 3-hydroxypyruvate ⇌ 2-Hydroxy-3-oxopropanoate in the cytosol. hydroxypyruvate isomerase (EC 5.3.1.22), encoded by A1S9_RS12620 or WP_000943560.1. MetaNetX MNXR3014.
- 2-Hydroxy-3-oxopropanoate + H+ + NADH → D-glycerate + NAD+ in the cytosol. tartronate semialdehyde reductase irreversible, encoded by (A1S9_RS12615 or WP_001303675.1 or WP_000765839.1 or A1S9_RS21600) or (WP_000765839.1 or A1S9_RS21600 or A1S9_RS12615 or WP_001303675.1).
- ATP + D-glycerate → D-Glycerate 2-phosphate + ADP + H+ in the cytosol. Glycerate Kinase (EC 2.7.1.165, 2.7.1.31), encoded by WP_001302086.1 or A1S9_RS06505 or A1S9_RS02715. KEGG R08572; MetaNetX MNXR100329.
- 2-Hydroxy-3-oxopropanoate + H+ + NADPH ⇌ D-glycerate + NADP+ in the cytosol. tartronate semialdehyde reductase, NADP (EC 1.1.1.60), encoded by (A1S9_RS21600 or WP_000765839.1 or A1S9_RS12615 or WP_001303675.1) or (A1S9_RS21600 or WP_000765839.1 or A1S9_RS12615 or WP_001303675.1). MetaNetX MNXR6034.
- glyoxylate + H2O + NAD+ → 2 H+ + NADH + oxalate(2-) in the cytosol. Glyoxylate Oxidase, encoded by WP_000153502.1 or WP_001075657.1 or WP_001587020.1 or WP_000183978.1. MetaNetX MNXR100304.
- formyl-CoA(4-) + H+ + oxalate(2-) → Formate + oxalyl-CoA in the cytosol. Formyl-CoA transferase (EC 2.8.3.16), encoded by WP_001587281.1.
- Formate + NAD+ → CO2 + NADH in the cytosol. Formate Dehydrogenase (EC 1.2.1.2), encoded by A1S9_RS07450 or (A1S9_RS07465 or A1S9_RS07460) or A1S9_RS07455 or A1S9_RS07320 or (A1S9_RS17700 or A1S9_RS17695) or A1S9_RS17710 or A1S9_RS17705 or A1S9_RS17690. Rhea 15988; KEGG R00519; MetaNetX MNXR99475.
- CoA + H+ + L-malate ⇌ Acetyl-CoA + glyoxylate + H2O in the cytosol. Glyoxylate synthase, reversible (EC 2.3.3.9), encoded by 1182657.3.1206_44.peg or 1182657.3.146_45.peg. MetaNetX MNXR3388.
- glycolaldehyde + H2O + NAD+ → glycolate + 2 H+ + NADH in the cytosol. Glycolaldehyde Dehydrogenase (EC 1.2.1.21), encoded by A1S9_RS07735. Rhea 20004; KEGG R01333; MetaNetX MNXR100060.
- glycolate + O2 → glyoxylate + Hydrogen peroxide in the cytosol. Glycolate oxidase (EC 1.1.3.15), encoded by WP_000026117.1 or (A1S9_RS22330 and unknown gene). Rhea 25314; KEGG R00475; MetaNetX MNXR100338.
- glycolate + Ubiquinone-8 → glyoxylate + Ubiquinol-8 in the cytosol. Glycolate oxidase (EC 1.1.3.15), encoded by A1S9_RS22340 and A1S9_RS22330 and A1S9_RS22335. MetaNetX MNXR55600.
- glycolate + Menaquinone 8 → glyoxylate + Menaquinol 8 in the cytosol. Glycolate oxidase (EC 1.1.3.15), encoded by A1S9_RS22335 and A1S9_RS22340 and A1S9_RS22330. MetaNetX MNXR69173.
- 2-Demethylmenaquinone 8 + glycolate → 2-Demethylmenaquinol 8 + glyoxylate in the cytosol. Glycolate oxidase (EC 1.1.3.15), encoded by A1S9_RS22330 and A1S9_RS22340 and A1S9_RS22335. MetaNetX MNXR69174.
- CO2 + glycolaldehyde → H+ + 3-hydroxypyruvate in the cytosol. Glycoaldehyde:CO2 ligase (EC 4.1.1.40), encoded by A1S9_RS07285 or WP_000843776.1. MetaNetX MNXR3013.
- H+ + (S)-lactaldehyde + NADH ⇌ (S)-propane-1,2-diol + NAD+ in the cytosol. lacaldehyde reductase (S-propane-1,2-diol forming) (EC 1.1.1.77), encoded by (A1S9_RS01010 or WP_001587370.1) or (A1S9_RS01010 or WP_001587370.1). Rhea 15936; KEGG R02258; MetaNetX MNXR95714.
- 2-phosphonatoglycolate(3-) + H2O → glycolate + phosphate in the cytosol. Phosphoglycolate Phosphatase (EC 3.1.3.18), encoded by A1S9_RS20425 or WP_001586340.1. MetaNetX MNXR4193.
- H+ + L-tartrate → CO2 + D-glycerate in the cytosol. (R,R)-tartrate carboxy-lyase (D-glycerate-forming), irreversible, encoded by A1S9_RS05685 and A1S9_RS05685.
- L-tartrate → H2O + Oxaloacetate in the cytosol. L(+)-tartrate dehydratase (EC 4.2.1.32), encoded by A1S9_RS21895 or A1S9_RS21900. MetaNetX MNXR8544.
- NAD+ + L-tartrate ⇌ H+ + NADH + Oxaloglycolate in the cytosol. tartrate dehydrogenase (EC 1.1.1.93), encoded by (A1S9_RS05685 and A1S9_RS05685) or (A1S9_RS05685 or WP_000978495.1). MetaNetX MNXR93883.
- NAD+ + meso-Tartrate ⇌ H+ + NADH + Oxaloglycolate in the cytosol. meso-Tartaric acid:NAD+ oxidoreductase (EC 1.1.1.93), encoded by (A1S9_RS05685 and A1S9_RS05685) or (A1S9_RS05685 or WP_000978495.1). MetaNetX MNXR7120.

Genes: WP_001587259.1, A1S9_RS03380, A1S9_RS07450, A1S9_RS07465, A1S9_RS07460, A1S9_RS07455, A1S9_RS07320, A1S9_RS17700, A1S9_RS17695, A1S9_RS17710, A1S9_RS17705, A1S9_RS17690, WP_001587281.1, A1S9_RS07735, A1S9_RS07285, WP_000843776.1, WP_001309310.1, A1S9_RS12625, WP_000153502.1, WP_001075657.1, WP_001587020.1, WP_000183978.1, 1182657.3.1206_44.peg, 1182657.3.146_45.peg, WP_001302086.1, A1S9_RS06505, A1S9_RS02715, WP_000026117.1, A1S9_RS22330, A1S9_RS22340, A1S9_RS22335, A1S9_RS12620, WP_000943560.1, A1S9_RS01010, WP_001587370.1, A1S9_RS20425, WP_001586340.1, A1S9_RS05685, A1S9_RS21895, A1S9_RS21900, WP_000978495.1, A1S9_RS12615, WP_001303675.1, WP_000765839.1, A1S9_RS21600